EMBL GEMs Alistipes obesi: genome-scale metabolic model of Alistipes obesi
Built automatically with CarveMe from the RefSeq genome (Machado et al. 2018, PMID 30192979).

The model has 1141 reactions, 872 metabolites and 441 genes. Metabolites by compartment: cytosol 639, periplasm 120, extracellular space 113.
The model file names no subsystems; reactions are grouped by the subsystem or pathway that their identifiers have in BiGG, VMH, KEGG or MetaCyc, so a group may be only a fragment of its pathway.

Subsystems (reactions, genes):
- Cell Envelope Biosynthesis: 119, 28
- Exchange and demand reactions: 110, 0
- Glycerophospholipid metabolism: 102, 12
- Nucleotide Salvage Pathway: 82, 30
- Transport, Inner Membrane: 78, 22
- Alternate Carbon Metabolism: 67, 59
- Cofactor and Prosthetic Group Biosynthesis: 66, 55
- Transport: 42, 30
- Transport, extracellular: 35, 11
- Transport, Outer Membrane Porin: 28, 3
- Inorganic Ion Transport and Metabolism: 28, 12
- Purine and Pyrimidine Biosynthesis: 23, 20
- Arginine and proline metabolism: 22, 17
- Lipopolysaccharide Biosynthesis / Recycling: 18, 14
- Glycolysis / Gluconeogenesis: 17, 23
- Membrane Lipid Metabolism: 16, 8
- Tyrosine, Tryptophan, and Phenylalanine Metabolism: 16, 15
- Transport, Outer Membrane: 16, 6
- Valine, leucine, and isoleucine metabolism: 15, 9
- Folate Metabolism: 12, 9
- Threonine and Lysine Metabolism: 12, 12
- Histidine metabolism: 10, 8
- Glycine and Serine Metabolism: 10, 10
- Methionine Metabolism: 9, 5
- Cysteine Metabolism: 8, 11
- Oxidative Phosphorylation: 8, 10
- Amino Acid Metabolism: 7, 5
- Reactions with no subsystem: 7, 5
- Alanine and Aspartate Metabolism: 6, 5
- Fatty Acid Metabolism: 6, 0
- Pentose phosphate pathway: 6, 5
- Glutamate metabolism: 6, 6
- Anaplerotic Reactions: 6, 3
- NAD Metabolism: 6, 5
- 4 hydroxyphenylacetate catabolism: 5, 2
- Pyruvate metabolism: 4, 6
- Citric Acid Cycle: 4, 2
- Murein Recycling: 4, 8
- Aromatic Compound degradation: 4, 1
- Central Metabolism: 4, 5
- TCA cycle: 4, 2
- Galactose metabolism: 4, 1
- Methylglyoxal Metabolism: 4, 4
- Nucleotides and nucleic acids: 3, 2
- Nucleotide Metabolism: 3, 3
- Butanoate metabolism: 3, 1
- Pyrimidine metabolism: 3, 3
- Fructose and mannose metabolism: 3, 4
- Glycine, serine, alanine, and threonine metabolism: 3, 2
- Fatty acid synthesis: 3, 2
- Murein Biosynthesis: 3, 3
- Fatty Acid Degradation: 2, 1
- Glycerolipid metabolism: 2, 2
- Starch and sucrose metabolism: 2, 3
- Purine metabolism: 2, 1
- Folate biosynthesis: 2, 1
- Riboflavin metabolism: 2, 1
- Energy Metabolism: 2, 2
- Glucan Metabolism: 2, 1
- Tyrosine metabolism: 2, 1
- Amino acids and related molecules: 2, 2
- Biomass and maintenance functions: 2, 3
- Gluconeogenesis: 2, 1
- Pentose and glucuronate interconversions: 2, 1
- Xylan Metabolism: 2, 1
- Propanoate metabolism: 1, 0
- Nucleotides: 1, 1
- Purine metabolism (De novo): 1, 2
- IMP Biosynthesis: 1, 2
- Tryptophan metabolism: 1, 1
- Starch metabolism: 1, 1
- Alternate Carbon and Nitrogen source, Amines and Polyamines Metabolism: 1, 1
- Lysine biosynthesis: 1, 1
- UTP/CTP de novo Synthesis: 1, 1
- Pyrimidine catabolism: 1, 1
- Phosphate and sulfur: 1, 0
- Membrane bioenergetics: 1, 1
- Respiratory chain: 1, 2
- Glycine, serine and threonine metabolism: 1, 1
- One carbon pool by folate: 1, 1
- Putative Transporters: 1, 1
- Glycogen Metabolism: 1, 1
- Glyoxylate and dicarboxylate metabolism: 1, 0
- Citrate cycle (TCA cycle): 1, 0
- Lipids: 1, 2
- Fatty acid elongation: 1, 2
- Laminarine Metabolism: 1, 1
- Terpenoid backbone biosynthesis: 1, 1
- Carbohydrates and related molecules: 1, 1
- Valine, leucine and isoleucine degradation: 1, 0
- CoA Biosynthesis: 1, 0
- Redox Metabolism: 1, 0
- Vitamin B6 metabolism: 1, 0
- Pyridoxine Metabolism: 1, 0
- Secondary transporters: 1, 1
- Oxidoreduction of electron transfer metabolites: 1, 0
- Lipopolysaccharide biosynthesis: 1, 1
- Cofactor and Prosthetic Group Metabolism: 1, 4

Biomass reaction Biomass reaction: 0.000215957 10-Formyltetrahydrofolate + 0.497466 L-Alanine + 0.000215957 S-Adenosyl-L-methionine + 0.286451 L-Arginine + 0.233442 L-Asparagine + 0.233442 L-Aspartate + 52.4155 ATP + 0.00504062 Calcium + 0.00504062 Chloride + 0.000557809 Coenzyme A + 9.68419e-05 Co2+ + 0.129292 CTP + 0.000686609 Cu2+ + 0.0886878 L-Cysteine + 0.0253397 DATP + 0.0261638 DCTP + 0.0261638 DGTP + 0.0253397 DTTP + 0.000215957 Flavin adenine dinucleotide oxidized + 0.00650293 Fe2+ + 0.00756142 Fe3+ + 0.254849 L-Glutamine + 0.254849 L-Glutamate + 0.59329 Glycine + 0.208303 GTP + 47.0666 H2O + 0.0917461 L-Histidine + 0.281354 L-Isoleucine + 0.189029 Potassium + 0.436303 L-Leucine + 0.332324 L-Lysine + 0.148832 L-Methionine + 0.00840103 Magnesium + 0.000215957 5,10-Methylenetetrahydrofolate + 0.000669178 Mn2+ + 9.68419e-05 Menaquinol 8 + 0.00177318 Nicotinamide adenine dinucleotide + 0.000432883 Nicotinamide adenine dinucleotide phosphate + 0.179414 L-Phenylalanine + 0.214074 L-Proline + 0.000215957 Pyridoxal 5'-phosphate + 0.000215957 Riboflavin + 0.208977 L-Serine + 0.004201 Sulfate + 0.000215957 5,6,7,8-Tetrahydrofolate + 0.000215957 Thiamine diphosphate + 0.245675 L-Threonine + 0.0550478 L-Tryptophan + 0.133541 L-Tyrosine + 0.0968419 Undecaprenyl-diphospho-N-acetylmuramoyl-(N-acetylglucosamine)-L-ala-D-glu-meso-2,6-diaminopimeloyl-D-ala-D-ala + 0.139553 UTP + 0.409798 L-Valine + 0.000330231 Zinc => 52.2462 ADP + 52.2462 H+ + 52.242 Phosphate + 0.749462 Diphosphate